A KEGG organism pathway
Organism: Pseudomonas chlororaphis PCL1606 (Prokaryotes > Bacteria > other Gammaproteobacteria > Pseudomonas)
Projected from a reference pathway through KEGG orthologs, so not all of it need apply to this organism.
Only part of this genome's gene assignments is listed here.

## Genes
* PCL1606_14680: exonuclease I [K01141; EC 3.1.11.1]
* PCL1606_04230: NAD-dependent DNA ligase LigB [K01972; EC 6.5.1.2]
* PCL1606_41410: NAD-dependent DNA ligase LigA [K01972; EC 6.5.1.2]
* PCL1606_49100: DNA polymerase III subunit alpha [K02337; EC 2.7.7.7]
* PCL1606_60770: DNA polymerase III subunit beta [K02338; EC 2.7.7.7]
* PCL1606_50370: DNA polymerase III subunit chi [K02339; EC 2.7.7.7]
* PCL1606_08240: DNA polymerase III subunit delta [K02340; EC 2.7.7.7]
* PCL1606_42900: DNA polymerase III subunit delta' [K02341; EC 2.7.7.7]
* PCL1606_05540: DNA polymerase III subunit epsilon [K02342; EC 2.7.7.7]
* PCL1606_08560: DNA polymerase III subunit epsilon [K02342; EC 2.7.7.7]
* PCL1606_33620: DNA polymerase III subunit epsilon [K02342; EC 2.7.7.7]
* PCL1606_41330: DNA polymerase III subunit gamma/tau [K02343; EC 2.7.7.7]
* PCL1606_07170: single-stranded DNA-binding protein [K03111]
* PCL1606_48910: DNA mismatch repair protein MutS [K03555]
* PCL1606_55250: DNA mismatch repair protein MutL [K03572]
* PCL1606_13180: exodeoxyribonuclease [K03601; EC 3.1.11.6]
* PCL1606_07530: exodeoxyribonuclease VII small subunit [K03602; EC 3.1.11.6]
* PCL1606_00570: DNA-dependent helicase [K03657; EC 5.6.2.4]
* PCL1606_29880: ATP-dependent exonuclease [K03657; EC 5.6.2.4]
* PCL1606_49870: ssDNA exonuclease RecJ [K07462; EC 3.1.-.-]

The pathway described above: Mismatch repair - Pseudomonas chlororaphis PCL1606
KEGG pathway pcz03430
Class: Genetic Information Processing > Replication and repair
